A KEGG organism pathway
Organism: Cyprinodon tularosa (White Sands pupfish) (Eukaryotes > Animals > Fishes > other Teleostei)
The steps and any description are KEGG's general ones. This genome's genes are matched to them by orthology.

[Reaction sequence 1]
Step 1: beta-D-Glucose 6-phosphate => D-Glucono-1,5-lactone 6-phosphate. beta-D-Glucose 6-phosphate + NADP+ <=> D-Glucono-1,5-lactone 6-phosphate + NADPH + H+ (R02736, EC 1.1.1.363, 1.1.1.49). Catalysed by glucose-6-phosphate 1-dehydrogenase: 119782180, 119799165; hexose-6-phosphate dehydrogenase: h6pd (119775095). Alternatively: beta-D-Glucose 6-phosphate + NAD+ <=> D-Glucono-1,5-lactone 6-phosphate + NADH + H+ (R10907, EC 1.1.1.363). Catalysed by glucose-6-phosphate 1-dehydrogenase: 119782180, 119799165.
Step 2: D-Glucono-1,5-lactone 6-phosphate => 6-Phospho-D-gluconate. D-Glucono-1,5-lactone 6-phosphate + H2O <=> 6-Phospho-D-gluconate (R02035, EC 3.1.1.31). Catalysed by 6-phosphogluconolactonase: pgls (119785332); hexose-6-phosphate dehydrogenase: h6pd.
Step 3: 6-Phospho-D-gluconate => D-Ribulose 5-phosphate. 6-Phospho-D-gluconate + NADP+ <=> D-Ribulose 5-phosphate + CO2 + NADPH + H+ (R01528, EC 1.1.1.44). Catalysed by 6-phosphogluconate dehydrogenase: pgd (119797096). Alternatively: 6-Phospho-D-gluconate + NAD+ <=> D-Ribulose 5-phosphate + CO2 + NADH + H+ (R10221, EC 1.1.1.343). Catalysed by 6-phosphogluconate dehydrogenase: pgd.
Step 4: D-Ribulose 5-phosphate <=> D-Xylulose 5-phosphate (R01529, EC 5.1.3.1). Catalysed by ribulose-phosphate 3-epimerase: rpe (119788767).
Step 5: From the product of step 3: D-Ribulose 5-phosphate <=> D-Ribose 5-phosphate. D-Ribose 5-phosphate <=> D-Ribulose 5-phosphate (R01056, EC 5.3.1.6). Catalysed by ribose 5-phosphate isomerase A: rpia (119796216).
Step 6: D-Ribose 5-phosphate + D-Xylulose 5-phosphate <=> Sedoheptulose 7-phosphate + D-Glyceraldehyde 3-phosphate. Sedoheptulose 7-phosphate + D-Glyceraldehyde 3-phosphate <=> D-Ribose 5-phosphate + D-Xylulose 5-phosphate (R01641, EC 2.2.1.1). Catalysed by transketolase: 119779998, tktb (119784324), 119789260.
Step 7: Sedoheptulose 7-phosphate + D-Glyceraldehyde 3-phosphate <=> D-Erythrose 4-phosphate + D-Fructose 6-phosphate (R08575, EC 2.2.1.2). Catalysed by transaldolase: taldo1 (119774685).
Step 8: D-Erythrose 4-phosphate + D-Xylulose 5-phosphate <=> D-Fructose 6-phosphate + D-Glyceraldehyde 3-phosphate. D-Fructose 6-phosphate + D-Glyceraldehyde 3-phosphate <=> D-Erythrose 4-phosphate + D-Xylulose 5-phosphate (R01067, EC 2.2.1.1). Catalysed by transketolase: 119779998, tktb, 119789260.
Step 9: D-Fructose 6-phosphate <=> alpha-D-Glucose 6-phosphate. alpha-D-Glucose 6-phosphate <=> D-Fructose 6-phosphate (R13199, EC 5.3.1.9). Catalysed by glucose-6-phosphate isomerase: gpia (119781648), gpib (119781961).
Step 10: alpha-D-Glucose 6-phosphate <=> beta-D-Glucose 6-phosphate (R02739, EC 5.3.1.9). Catalysed by glucose-6-phosphate isomerase: gpia, gpib.

[Reaction sequence 2]
Step 1: alpha-D-Glucose => alpha-D-Glucose 6-phosphate. ATP + alpha-D-Glucose <=> ADP + alpha-D-Glucose 6-phosphate (R01786, EC 2.7.1.1, 2.7.1.2). Catalysed by hexokinase: hk2 (119780027), 119785492, 119789607, 119789608, 119796490; glucokinase: gck (119778162). Alternatively: alpha-D-Glucose + ADP <=> alpha-D-Glucose 6-phosphate + AMP (R09085, EC 2.7.1.147). Catalysed by ADP-dependent glucokinase: adpgk2 (119789620), adpgk (119793964).
Step 2: alpha-D-Glucose 6-phosphate <=> D-Fructose 6-phosphate. Reaction R13199 (gpia, gpib), as in step 9 of reaction sequence 1.
Step 3: D-Fructose 6-phosphate => D-Fructose 1,6-bisphosphate. ATP + D-Fructose 6-phosphate <=> ADP + D-Fructose 1,6-bisphosphate (R00756, EC 2.7.1.11). Catalysed by 6-phosphofructokinase 1: pfkla (119771915), pfkmb (119776687), pfkma (119782232), pfkpa (119787941), 119788873.
Step 4: D-Fructose 1,6-bisphosphate <=> Glycerone phosphate + D-Glyceraldehyde 3-phosphate (R01068, EC 4.1.2.13). Catalysed by fructose-bisphosphate aldolase, class I: aldocb (119775860), aldob (119777921), aldoca (119795354), aldoab (119796748).
Step 5: Glycerone phosphate <=> D-Glyceraldehyde 3-phosphate. D-Glyceraldehyde 3-phosphate <=> Glycerone phosphate (R01015, EC 5.3.1.1). Catalysed by triosephosphate isomerase (TIM): tpi1b (119783116), 119794988.
Step 6: D-Glyceraldehyde 3-phosphate <=> 3-Phospho-D-glyceroyl phosphate. D-Glyceraldehyde 3-phosphate + Orthophosphate + NAD+ <=> 3-Phospho-D-glyceroyl phosphate + NADH + H+ (R01061, EC 1.2.1.12). Catalysed by glyceraldehyde 3-phosphate dehydrogenase (phosphorylating): gapdh (119783089), 119795068.
Step 7: 3-Phospho-D-glyceroyl phosphate <=> 3-Phospho-D-glycerate. ATP + 3-Phospho-D-glycerate <=> ADP + 3-Phospho-D-glyceroyl phosphate (R01512, EC 2.7.2.3). Catalysed by phosphoglycerate kinase: pgk1 (119774439).
Step 8: 3-Phospho-D-glycerate <=> 2-Phospho-D-glycerate. 2-Phospho-D-glycerate <=> 3-Phospho-D-glycerate (R01518, EC 5.4.2.11). Catalysed by 2,3-bisphosphoglycerate-dependent phosphoglycerate mutase: pgam1b (119774365), 119788577, pgam2 (119792392).
Step 9: 2-Phospho-D-glycerate <=> Phosphoenolpyruvate. 2-Phospho-D-glycerate <=> Phosphoenolpyruvate + H2O (R00658, EC 4.2.1.11). Catalysed by enolase 1/2/3: eno3 (119778322), 119783128, eno1b (119785266), eno2 (119795052), eno1a (119797071).
Step 10: Phosphoenolpyruvate => Pyruvate. ATP + Pyruvate <=> ADP + Phosphoenolpyruvate (R00200, EC 2.7.1.40). Catalysed by pyruvate kinase: pklr (119783081), 119787372, pkma (119795128).

[Reaction sequence 3]
Step 1: Acetyl-CoA + Oxaloacetate <=> Citrate. Citrate + CoA <=> Acetyl-CoA + H2O + Oxaloacetate (R00351, EC 2.3.3.1). Catalysed by citrate synthase: cs (119799396).
Step 2: Citrate => Isocitrate. Citrate <=> cis-Aconitate + H2O (R01325, EC 4.2.1.3). Catalysed by aconitate hydratase: aco1 (119772151), aco2 (119790988), 119799387. Then: Isocitrate <=> cis-Aconitate + H2O (R01900, EC 4.2.1.3). Catalysed by aconitate hydratase: aco1, aco2, 119799387. Alternatively: Citrate <=> Isocitrate (R01324, EC 4.2.1.3). Catalysed by aconitate hydratase: aco1, aco2, 119799387.
Step 3: Isocitrate => 2-Oxoglutarate. Isocitrate + NADP+ <=> Oxalosuccinate + NADPH + H+ (R01899, EC 1.1.1.42). Catalysed by isocitrate dehydrogenase: idh2 (119772344), idh1 (119778464), 119788504, 119796212. Then: Oxalosuccinate <=> 2-Oxoglutarate + CO2 (R00268, EC 1.1.1.42). Catalysed by isocitrate dehydrogenase: idh2, idh1, 119788504, 119796212. Alternatively: Isocitrate + NADP+ <=> 2-Oxoglutarate + CO2 + NADPH + H+ (R00267, EC 1.1.1.42). Catalysed by isocitrate dehydrogenase: idh2, idh1, 119788504, 119796212. Alternatively: Isocitrate + NAD+ <=> 2-Oxoglutarate + CO2 + NADH + H+ (R00709, EC 1.1.1.41). Catalysed by isocitrate dehydrogenase (NAD+): idh3a (119771460), idh3g (119782219), idh3b (119790131).
Step 4: 2-Oxoglutarate + Enzyme N6-(lipoyl)lysine => [Dihydrolipoyllysine-residue succinyltransferase] S-succinyldihydrolipoyllysine. 2-Oxoglutarate + Thiamin diphosphate <=> 3-Carboxy-1-hydroxypropyl-ThPP + CO2 (R00621, EC 1.2.4.2). Catalysed by 2-oxoglutarate dehydrogenase E1 component: ogdhb (119790896), ogdha (119791425). Then: 3-Carboxy-1-hydroxypropyl-ThPP + Enzyme N6-(lipoyl)lysine <=> [Dihydrolipoyllysine-residue succinyltransferase] S-succinyldihydrolipoyllysine + Thiamin diphosphate (R03316, EC 1.2.4.2). Catalysed by 2-oxoglutarate dehydrogenase E1 component: ogdhb, ogdha. Alternatively: 2-Oxoglutarate + Enzyme N6-(lipoyl)lysine <=> [Dihydrolipoyllysine-residue succinyltransferase] S-succinyldihydrolipoyllysine + CO2 (R01700, EC 1.2.4.2). Catalysed by 2-oxoglutarate dehydrogenase E1 component: ogdhb, ogdha.
Step 5: [Dihydrolipoyllysine-residue succinyltransferase] S-succinyldihydrolipoyllysine => Succinyl-CoA + Enzyme N6-(dihydrolipoyl)lysine. Succinyl-CoA + Enzyme N6-(dihydrolipoyl)lysine <=> CoA + [Dihydrolipoyllysine-residue succinyltransferase] S-succinyldihydrolipoyllysine (R02570, EC 2.3.1.61). Catalysed by 2-oxoglutarate dehydrogenase E2 component (dihydrolipoamide succinyltransferase): 119785071, dlst (119787511).
Step 6: Enzyme N6-(dihydrolipoyl)lysine => Enzyme N6-(lipoyl)lysine. Enzyme N6-(dihydrolipoyl)lysine + NAD+ <=> Enzyme N6-(lipoyl)lysine + NADH + H+ (R07618, EC 1.8.1.4). Catalysed by dihydrolipoyl dehydrogenase: dldh (119780447).
Step 7: Succinyl-CoA <=> Succinate. GTP + Succinate + CoA <=> GDP + Orthophosphate + Succinyl-CoA (R00432, EC 6.2.1.4). Catalysed by succinyl-CoA synthetase alpha subunit: suclg1 (119771849); succinyl-CoA synthetase beta subunit: suclg2 (119787785), sucla2 (119790182). Alternatively: ITP + Succinate + CoA <=> IDP + Orthophosphate + Succinyl-CoA (R00727, EC 6.2.1.4). Catalysed by succinyl-CoA synthetase alpha subunit: suclg1; succinyl-CoA synthetase beta subunit: suclg2, sucla2.
Step 8: Succinate <=> Fumarate. Quinone + Succinate <=> Hydroquinone + Fumarate (R02164, EC 1.3.5.1). Catalysed by succinate dehydrogenase (ubiquinone) flavoprotein subunit: sdha (119786404); succinate dehydrogenase (ubiquinone) iron-sulfur subunit: sdhb (119780045), 119792052; succinate dehydrogenase (ubiquinone) cytochrome b560 subunit: sdhc (119779573); succinate dehydrogenase (ubiquinone) membrane anchor subunit: sdhdb (119791858).
Step 9: Fumarate <=> (S)-Malate. (S)-Malate <=> Fumarate + H2O (R01082, EC 4.2.1.2). Catalysed by fumarate hydratase, class II: fh (119780845).
Step 10: (S)-Malate <=> Oxaloacetate. (S)-Malate + NAD+ <=> Oxaloacetate + NADH + H+ (R00342, EC 1.1.1.37). Catalysed by malate dehydrogenase: 119778669, mdh1ab (119798098); malate dehydrogenase: mdh2 (119777049).

[Reaction sequence 4]
Step 1: Glycine + Lipoylprotein <=> [Protein]-S8-aminomethyldihydrolipoyllysine + CO2 (R03425, EC 1.4.4.2). Catalysed by glycine cleavage system P protein (glycine dehydrogenase): gldc (119792849).
Step 2: [Protein]-S8-aminomethyldihydrolipoyllysine + Tetrahydrofolate <=> Dihydrolipoylprotein + 5,10-Methylenetetrahydrofolate + Ammonia (R04125, EC 2.1.2.10). Catalysed by glycine cleavage system T protein (aminomethyltransferase): amt (119789237).
Step 3: Dihydrolipoylprotein => Lipoylprotein. Dihydrolipoylprotein + NAD+ <=> Lipoylprotein + NADH + H+ (R03815, EC 1.8.1.4). Catalysed by dihydrolipoyl dehydrogenase: dldh.
Step 4: From the substrate of step 2: Glycine + Tetrahydrofolate => Ammonia + 5,10-Methylenetetrahydrofolate. Glycine + Tetrahydrofolate + NAD+ <=> 5,10-Methylenetetrahydrofolate + Ammonia + CO2 + NADH + H+ (R01221, EC 1.4.1.27). Catalysed by glycine cleavage system P protein (glycine dehydrogenase): gldc; dihydrolipoyl dehydrogenase: dldh; glycine cleavage system T protein (aminomethyltransferase): amt; glycine cleavage system H protein: 119772496, gcshb (119792179).

[Reaction sequence 5]
Step 1: 3-Phospho-D-glycerate => 3-Phosphonooxypyruvate. 3-Phospho-D-glycerate + NAD+ <=> 3-Phosphonooxypyruvate + NADH + H+ (R01513, EC 1.1.1.95). Catalysed by D-3-phosphoglycerate dehydrogenase / 2-oxoglutarate reductase: phgdh (119793905).
Step 2: 3-Phosphonooxypyruvate => O-Phospho-L-serine. O-Phospho-L-serine + 2-Oxoglutarate <=> 3-Phosphonooxypyruvate + L-Glutamate (R04173, EC 2.6.1.52). Catalysed by phosphoserine aminotransferase: psat1 (119778194).
Step 3: O-Phospho-L-serine => L-Serine. O-Phospho-L-serine + H2O <=> L-Serine + Orthophosphate (R00582, EC 3.1.3.3). Catalysed by phosphoserine phosphatase: psph (119782826).

[Reaction sequence 6]
Step 1: Propanoyl-CoA => (S)-Methylmalonyl-CoA. ATP + Propanoyl-CoA + HCO3- <=> ADP + Orthophosphate + (S)-Methylmalonyl-CoA (R01859, EC 6.4.1.3). Catalysed by propionyl-CoA carboxylase alpha subunit: pcca (119773962); propionyl-CoA carboxylase beta subunit: pccb (119788170).
Step 2: (S)-Methylmalonyl-CoA => (R)-Methylmalonyl-CoA. (R)-Methylmalonyl-CoA <=> (S)-Methylmalonyl-CoA (R02765, EC 5.1.99.1). Catalysed by methylmalonyl-CoA/ethylmalonyl-CoA epimerase: mcee (119782747).
Step 3: (R)-Methylmalonyl-CoA <=> Succinyl-CoA (R00833, EC 5.4.99.2). Catalysed by methylmalonyl-CoA mutase: mut (119784152).

[Reaction sequence 7 (genes listed for only part of it)]
Step 1: CO2 + D-Ribulose 1,5-bisphosphate => 3-Phospho-D-glycerate. Reaction R00024. No gene is listed for this step.
Step 2: 3-Phospho-D-glycerate <=> 3-Phospho-D-glyceroyl phosphate. Reaction R01512 (pgk1), as in step 7 of reaction sequence 2.
Step 3: 3-Phospho-D-glyceroyl phosphate <=> D-Glyceraldehyde 3-phosphate. Reaction R01061 (gapdh, 119795068), as in step 6 of reaction sequence 2.
Step 4: D-Glyceraldehyde 3-phosphate <=> Glycerone phosphate. Reaction R01015 (tpi1b, 119794988), as in step 5 of reaction sequence 2.
Step 5: D-Glyceraldehyde 3-phosphate + Glycerone phosphate <=> D-Fructose 1,6-bisphosphate. Reaction R01068 (aldocb, aldob, aldoca, aldoab), as in step 4 of reaction sequence 2.
Step 6: D-Fructose 1,6-bisphosphate => D-Fructose 6-phosphate. D-Fructose 1,6-bisphosphate + H2O <=> D-Fructose 6-phosphate + Orthophosphate (R00762, EC 3.1.3.11). Catalysed by fructose-1,6-bisphosphatase I: fbp2 (119791913), 119791916, fbp1b (119796425).
Step 7: D-Fructose 6-phosphate + D-Glyceraldehyde 3-phosphate <=> D-Erythrose 4-phosphate + D-Xylulose 5-phosphate. Reaction R01067 (119779998, tktb, 119789260), as in step 8 of reaction sequence 1.
Step 8: D-Erythrose 4-phosphate + Glycerone phosphate => Sedoheptulose 1,7-bisphosphate. Sedoheptulose 1,7-bisphosphate <=> Glycerone phosphate + D-Erythrose 4-phosphate (R01829, EC 4.1.2.13). Catalysed by fructose-bisphosphate aldolase, class I: aldocb, aldob, aldoca, aldoab.
Step 9: From the product of step 7: D-Erythrose 4-phosphate + D-Fructose 6-phosphate <=> Sedoheptulose 7-phosphate + D-Glyceraldehyde 3-phosphate. Reaction R08575 (taldo1), as in step 7 of reaction sequence 1.
Step 10: From the product of step 8: Sedoheptulose 1,7-bisphosphate => Sedoheptulose 7-phosphate. Reaction R01845. No gene is listed for this step.
Step 11: Sedoheptulose 7-phosphate + D-Glyceraldehyde 3-phosphate <=> D-Ribose 5-phosphate + D-Xylulose 5-phosphate. Reaction R01641 (119779998, tktb, 119789260), as in step 6 of reaction sequence 1.
Step 12: D-Ribose 5-phosphate <=> D-Ribulose 5-phosphate. Reaction R01056 (rpia), as in step 5 of reaction sequence 1.
Step 13: From the product of step 11: D-Xylulose 5-phosphate <=> D-Ribulose 5-phosphate. Reaction R01529 (rpe), as in step 4 of reaction sequence 1.
Step 14: D-Ribulose 5-phosphate => D-Ribulose 1,5-bisphosphate. Reaction R01523. No gene is listed for this step.

[Reaction sequence 8 (genes listed for only part of it)]
Step 1: D-Ribulose 1,5-bisphosphate => 2-Phosphoglycolate + 3-Phospho-D-glycerate. Reaction R03140. No gene is listed for this step.
Step 2: 2-Phosphoglycolate => Glycolate. 2-Phosphoglycolate + H2O <=> Glycolate + Orthophosphate (R01334, EC 3.1.3.18). Catalysed by phosphoglycolate phosphatase: pgp (119776023).
Step 3: Glycolate + Oxygen <=> Glyoxylate + Hydrogen peroxide (R00475, EC 1.1.3.15). Catalysed by (S)-2-hydroxy-acid oxidase: hao2 (119774707), hao1 (119793626).
Step 4: Hydrogen peroxide => Oxygen. 2 Hydrogen peroxide <=> Oxygen + 2 H2O (R00009, EC 1.11.1.6). Catalysed by catalase: cat (119783598).
Step 5: From the product of step 3: Glyoxylate + L-Glutamate => 2-Oxoglutarate + Glycine. Glycine + 2-Oxoglutarate <=> Glyoxylate + L-Glutamate (R00372, EC 2.6.1.44). Catalysed by alanine-glyoxylate transaminase / (R)-3-amino-2-methylpropionate-pyruvate transaminase: agxt2 (119776602); alanine-glyoxylate transaminase / serine-glyoxylate transaminase / serine-pyruvate transaminase: agxtb (119786123), agxta (119797716).
- Alternative to step 5: Glyoxylate => Glycine. L-Alanine + Glyoxylate <=> Pyruvate + Glycine (R00369, EC 2.6.1.44). Catalysed by alanine-glyoxylate transaminase / (R)-3-amino-2-methylpropionate-pyruvate transaminase: agxt2; alanine-glyoxylate transaminase / serine-glyoxylate transaminase / serine-pyruvate transaminase: agxtb, agxta.
Step 6: Glycine => L-Serine. 5,10-Methylenetetrahydrofolate + Glycine + H2O <=> Tetrahydrofolate + L-Serine (R00945, EC 2.1.2.1). Catalysed by glycine hydroxymethyltransferase: 119771275, 119771298, 119789243, shmt2 (119792866), shmt1 (119799534).
Step 7: L-Serine + Glyoxylate <=> Hydroxypyruvate + Glycine (R00588, EC 2.6.1.45). Catalysed by alanine-glyoxylate transaminase / serine-glyoxylate transaminase / serine-pyruvate transaminase: agxtb, agxta.
Step 8: Hydroxypyruvate => D-Glycerate. Reaction R01388 or R01392. No gene is listed for this step.
Step 9: D-Glycerate => 3-Phospho-D-glycerate. Reaction R01514. No gene is listed for this step.
Step 10: From the product of step 7: Glycine => Ammonia. Reaction R01221 (gldc, dldh, amt, 119772496, gcshb), as in step 4 of reaction sequence 4.

[Reaction sequence 9 (genes listed for only part of it)]
Step 1: Propanoyl-CoA => Propenoyl-CoA. Electron-transferring flavoprotein + Propanoyl-CoA <=> Reduced electron-transferring flavoprotein + Propenoyl-CoA (R04432, EC 1.3.8.1). Catalysed by butyryl-CoA dehydrogenase: acads (119795967). Alternatively: Propanoyl-CoA + Oxygen <=> Propenoyl-CoA + Hydrogen peroxide (R12356, EC 1.3.3.6). Catalysed by acyl-CoA oxidase: acox3 (119775014), acox1 (119778689).
Step 2: Propenoyl-CoA => 3-Hydroxypropionyl-CoA. 3-Hydroxypropionyl-CoA <=> Propenoyl-CoA + H2O (R03045, EC 4.2.1.17). Catalysed by enoyl-CoA hydratase: echs1 (119790684).
Step 3: 3-Hydroxypropionyl-CoA => 3-Hydroxypropanoate. 3-Hydroxypropanoate + CoA <=> 3-Hydroxypropionyl-CoA + H2O (R03158, EC 3.1.2.4). Catalysed by 3-hydroxyisobutyryl-CoA hydrolase: hibch (119774028).
Step 4: 3-Hydroxypropanoate => 3-Oxopropanoate. Reaction R01608. No gene is listed for this step.
Step 5: 3-Oxopropanoate => Acetyl-CoA. 3-Oxopropanoate + CoA + NAD+ <=> Acetyl-CoA + CO2 + NADH + H+ (R00705, EC 1.2.1.18, 1.2.1.27). Catalysed by malonate-semialdehyde dehydrogenase (acetylating) / methylmalonate-semialdehyde dehydrogenase: 119784168, aldh6a1 (119787562). Alternatively: 3-Oxopropanoate + CoA + NADP+ <=> Acetyl-CoA + CO2 + NADPH + H+ (R00706, EC 1.2.1.18). Catalysed by malonate-semialdehyde dehydrogenase (acetylating) / methylmalonate-semialdehyde dehydrogenase: 119784168, aldh6a1.

[Reaction sequence 10 (genes listed for only part of it)]
Step 1: Phosphoenolpyruvate => Oxaloacetate. Reaction R00345. No gene is listed for this step.
Step 2: Oxaloacetate <=> L-Aspartate. L-Aspartate + 2-Oxoglutarate <=> Oxaloacetate + L-Glutamate (R00355, EC 2.6.1.1). Catalysed by aspartate aminotransferase, cytoplasmic: 119773780, got1 (119790716); aspartate aminotransferase, mitochondrial: got2b (119798956).
Step 3: L-Aspartate <=> Oxaloacetate. Reaction R00355 (119773780, got1, got2b), as in step 2 of reaction sequence 10.
Step 4: Oxaloacetate <=> (S)-Malate. Reaction R00342 (119778669, mdh1ab, mdh2), as in step 10 of reaction sequence 3.
Step 5: (S)-Malate <=> Pyruvate. (S)-Malate + NAD+ <=> Pyruvate + CO2 + NADH + H+ (R00214, EC 1.1.1.38). Catalysed by malate dehydrogenase (oxaloacetate-decarboxylating): me2 (119781112).
Step 6: Pyruvate <=> L-Alanine. L-Alanine + 2-Oxoglutarate <=> Pyruvate + L-Glutamate (R00258, EC 2.6.1.2). Catalysed by alanine transaminase: si:ch211-217a12.1 (119773502), 119787632, 119787633, gpt (119794170), 119795664.
Step 7: L-Alanine <=> Pyruvate. Reaction R00258 (si:ch211-217a12.1, 119787632, 119787633, gpt, 119795664), as in step 6 of reaction sequence 10.
Step 8: Pyruvate => Phosphoenolpyruvate. Reaction R00206. No gene is listed for this step.

[Further reactions]
- Crotonoyl-CoA <=> (S)-3-Hydroxybutanoyl-CoA. (S)-3-Hydroxybutanoyl-CoA <=> Crotonoyl-CoA + H2O (R03026, EC 4.2.1.17). Catalysed by enoyl-CoA hydratase: echs1.
- Acetoacetyl-CoA <=> Acetyl-CoA. 2 Acetyl-CoA <=> CoA + Acetoacetyl-CoA (R00238, EC 2.3.1.9). Catalysed by acetyl-CoA C-acetyltransferase: acat2 (119779123), acat1 (119788140).
- (2S)-Ethylmalonyl-CoA <=> (2R)-Ethylmalonyl-CoA (R09979, EC 5.1.99.1). Catalysed by methylmalonyl-CoA/ethylmalonyl-CoA epimerase: mcee.
- Pyruvate => Oxaloacetate. ATP + Pyruvate + HCO3- <=> ADP + Orthophosphate + Oxaloacetate (R00344, EC 6.4.1.1). Catalysed by pyruvate carboxylase: pcxb (119776388).
- D-Glycerate => 2-Phospho-D-glycerate. D-Glycerate + ATP <=> 2-Phospho-D-glycerate + ADP (R08572, EC 2.7.1.165). Catalysed by glycerate 2-kinase: glyctk (119772756).
- Acetate => Acetyl-CoA. ATP + Acetate + CoA <=> AMP + Diphosphate + Acetyl-CoA (R00235, EC 6.2.1.1). Catalysed by acetyl-CoA synthetase: acss1 (119785087), acss2l (119787183), acss2 (119799425).
- Glycerone => Glycerone phosphate. ATP + Glycerone <=> ADP + Glycerone phosphate (R01011, EC 2.7.1.29). Catalysed by triose/dihydroxyacetone kinase / FAD-AMP lyase (cyclizing): tkfc (119784393).
- (S)-Malate <=> Pyruvate + CO2. (S)-Malate + NADP+ <=> Pyruvate + CO2 + NADPH + H+ (R00216, EC 1.1.1.40). Catalysed by malate dehydrogenase (oxaloacetate-decarboxylating)(NADP+): me1 (119773298), me3 (119786390).
- D-Ribose 5-phosphate <=> 5-Phospho-alpha-D-ribose 1-diphosphate. ATP + D-Ribose 5-phosphate <=> AMP + 5-Phospho-alpha-D-ribose 1-diphosphate (R01049, EC 2.7.6.1). Catalysed by ribose-phosphate pyrophosphokinase: 119792317, prps1b (119792494).
- 2-Oxoglutarate <=> L-Glutamate. L-Glutamate + NADP+ + H2O <=> 2-Oxoglutarate + Ammonia + NADPH + H+ (R00248, EC 1.4.1.3). Catalysed by glutamate dehydrogenase (NAD(P)+): glud1b (119781912), 119798751.
- Pyruvate => Acetyl-CoA. Pyruvate + CoA + NAD+ <=> Acetyl-CoA + CO2 + NADH + H+ (R00209, EC 1.2.1.104). Catalysed by pyruvate dehydrogenase E1 component subunit alpha: pdha1a (119778274), 119796075; pyruvate dehydrogenase E1 component subunit beta: pdhb (119790348); dihydrolipoyl dehydrogenase: dldh; pyruvate dehydrogenase E2 component (dihydrolipoyllysine-residue acetyltransferase): dlat (119775861).
- Butanoyl-CoA => Crotonoyl-CoA. Butanoyl-CoA + FAD <=> FADH2 + Crotonoyl-CoA (R01175, EC 1.3.3.6, 1.3.8.1). Catalysed by acyl-CoA oxidase: acox3, acox1; butyryl-CoA dehydrogenase: acads.
- 2-Oxoglutarate => Succinyl-CoA. 2-Oxoglutarate + CoA + NAD+ <=> Succinyl-CoA + CO2 + NADH + H+ (R08549, EC 1.2.1.105). Catalysed by 2-oxoglutarate dehydrogenase E1 component: ogdhb, ogdha; dihydrolipoyl dehydrogenase: dldh; 2-oxoglutarate dehydrogenase E2 component (dihydrolipoamide succinyltransferase): 119785071, dlst.
- alpha-D-Glucose 6-phosphate <=> beta-D-Fructose 6-phosphate (R02740, EC 5.3.1.9). Catalysed by glucose-6-phosphate isomerase: gpia, gpib.
- L-Serine => Ammonia + Pyruvate. L-Serine <=> Pyruvate + Ammonia (R00220, EC 4.3.1.17, 4.3.1.19). Catalysed by threonine dehydratase: 119792741; L-serine/L-threonine ammonia-lyase: sdsl (119777332), 119783927.
- Ammonia => Carbamoyl phosphate. 2 ATP + Ammonia + CO2 + H2O <=> 2 ADP + Orthophosphate + Carbamoyl phosphate (R00149, EC 6.3.4.16). Catalysed by carbamoyl-phosphate synthase (ammonia): cps1 (119798621).
- D-Gluconic acid => 6-Phospho-D-gluconate. ATP + D-Gluconic acid <=> ADP + 6-Phospho-D-gluconate (R01737, EC 2.7.1.12). Catalysed by gluconokinase: 119796816.
- Formaldehyde => Formate. S-Formylglutathione + H2O <=> Formate + Glutathione (R00527, EC 3.1.2.12). Catalysed by S-formylglutathione hydrolase: esd (119778898).
- Formaldehyde => Formate. S-(Hydroxymethyl)glutathione + NAD+ <=> S-Formylglutathione + NADH + H+ (R06983, EC 1.1.1.284). Catalysed by S-(hydroxymethyl)glutathione dehydrogenase / alcohol dehydrogenase: 119772619, 119772632, 119776333, 119776336, 119776337.
- D-Glucono-1,5-lactone => D-Gluconic acid. D-Glucono-1,5-lactone + H2O <=> D-Gluconic acid (R01519, EC 3.1.1.17). Catalysed by gluconolactonase: rgn (119773790).

The pathway described above: Carbon metabolism - Cyprinodon tularosa (White Sands pupfish)
KEGG pathway ctul01200
Class: Pathway map

[Modules complete in this genome]
- Serine biosynthesis, glycerate-3P => serine (M00020)
- Citrate cycle, first carbon oxidation, oxaloacetate => 2-oxoglutarate (M00010)
- Citrate cycle, second carbon oxidation, 2-oxoglutarate => oxaloacetate (M00011)
- Glycolysis, core module involving three-carbon compounds (M00002)
- Pentose phosphate pathway (Pentose phosphate cycle) (M00004)
- PRPP biosynthesis, ribose-5P => PRPP (M00005)
- Pentose phosphate pathway, oxidative phase, glucose-6P => ribulose-5P (M00006)
- Glycolysis (Embden-Meyerhof pathway), glucose => pyruvate (M00001)
- Pentose phosphate pathway, non-oxidative phase, fructose-6P => ribose-5P (M00007)
- Citrate cycle (TCA cycle, Krebs cycle) (M00009)
- Propanoyl-CoA metabolism, propanoyl-CoA => succinyl-CoA (M00741)
- Glycine cleavage system (M00621)
- Pyruvate oxidation, pyruvate => acetyl-CoA (M00307)
